Peptidoglycan biosynthesis in Bifidobacteriaceae bacterium NR017
Subsystem of 2021361.5 (emmamglass/bacterialvaginosis_interactions), a genome-scale metabolic model of Bifidobacteriaceae bacterium NR017. It holds 8 reactions and 6 genes.
The model file names no subsystems; reactions are grouped by the subsystem or pathway that their identifiers have in BiGG, VMH, KEGG or MetaCyc, so a group may be only a fragment of its pathway.
The model names genes by KEGG entries, such as slu:KE3_1649. These are probably homologs, not this organism's own genes.

1. Undecaprenyl-diphosphate phosphohydrolase, EC 3.6.1.27
   Bactoprenyl diphosphate + H2O => Phosphate + 2 H+ + Undecaprenylphosphate  (cytosol)
   Genes: slu:KE3_1649

2. Udpmurac(Oyl-L-Ala-D-Gamma-Glu-L-Lys-D-Ala-D-Ala):Undecaprenyl-Phosphate Phospho-N-Acetylmuramoyl-Pentapeptide-Transferase, EC 2.7.8.13
   UDPMurAc(oyl-L-Ala-D-gamma-Glu-L-Lys-D-Ala-D-Ala) + Undecaprenylphosphate <=> MurAc(oyl-L-Ala-D-gamma-Glu-L-Lys-D-Ala-D-Ala)-diphospho- undecaprenol + UMP  (cytosol)
   Genes: gva:HMPREF0424_1104

3. Udp-N-Acetylmuramoyl-L-Alanyl-Gamma-D-Glutamyl-Meso-2,6-Diaminopimeloyl-D-Alanyl-D-Alanine:Undecaprenyl-Phosphate Phospho-N-Acetylmuramoyl-Pentapeptide-Transferase, EC 2.7.8.13
   Undecaprenylphosphate + UDP-N-acetylmuramoyl-L-alanyl-D-glutamyl-6-carboxy-L-lysyl-D-alanyl- D-alanine <=> Undecaprenyl-diphospho-N-acetylmuramoyl-L-alanyl-D-glutamyl-meso-2-6-diaminopimeloyl-D-alanyl-D-alanine + UMP  (cytosol)
   Genes: gva:HMPREF0424_1104

4. Udp-N-Acetyl-D-Glucosamine:Undecaprenyl-Diphospho-N-Acetylmuramoyl-L-Alanyl-Gamma-D-Glutamyl-Meso-2,6-Diaminopimeloyl-D-Alanyl-D-Alanine 4-Beta-N-Acetylglucosaminlytransferase, EC 2.4.1.227
   Undecaprenyl-diphospho-N-acetylmuramoyl-L-alanyl-D-glutamyl-meso-2-6-diaminopimeloyl-D-alanyl-D-alanine + UDP-N-acetylglucosamine <=> Undecaprenyl-diphospho-N-acetylmuramoyl--N-acetylglucosamine-L-ala-D-glu-meso-2-6-diaminopimeloyl-D-ala-D-ala + UDP  (cytosol)
   Genes: lxy:O159_16300 or gva:HMPREF0424_1101

5. Udp-N-Acetyl-D-Glucosamine:N-Acetyl-Alpha-D-Muramyl(Oyl-L-Ala-Gamma-D-Glu-L-Lys-D-Ala-D-Ala)-Diphosphoundecaprenol 4-Beta-N-Acetylglucosaminlytransferase, EC 2.4.1.227
   UDP-N-acetylglucosamine + MurAc(oyl-L-Ala-D-gamma-Glu-L-Lys-D-Ala-D-Ala)-diphospho- undecaprenol <=> Undecaprenyl-diphospho-N-acetylmuramoyl-(N-acetylglucosamine)-L-alanyl-gamma-D-glutamyl-L-lysyl-D-alanyl-D-alanine + UDP  (cytosol)
   Genes: lxy:O159_16300 or gva:HMPREF0424_1101

6. Udp-N-Acetylmuramoyl-L-Alanyl-D-Glutamyl-L-Lysine:Alanyl-D-Alanine Ligase (Adp-Forming), EC 6.3.2.10
   UDP-N-acetylmuramoyl-L-alanyl-D-glutamyl-L-lysine + ATP + Ala-Ala <=> UDP-N-acetylmuramoyl-L-alanyl-D-glutamyl-L-lysyl-D-alanyl-D-alanine + ADP + Phosphate + H+  (cytosol)
   Genes: slac:SKTS_14590 or gva:HMPREF0424_1105

7. UDP-N-acetylmuramoyl-L-alanyl-D-glutamate:L-lysine ligase, EC 6.3.2.7
   ATP + L-Lysine + UDP-N-acetylmuramoyl-L-alanyl-D-glutamate => UDP-N-acetylmuramoyl-L-alanyl-gamma-D-glutamyl-L-lysine + ADP + Phosphate + H+  (cytosol)

8. UDP-N-acetylmuramoyl-L-alanyl-D-glutamyl-L-lysine:alanyl-D-alanine, EC 6.3.2.10
   UDP-N-acetylmuramoyl-L-alanyl-gamma-D-glutamyl-L-lysine + ATP + Ala-Ala => UDPMurAc(oyl-L-Ala-D-gamma-Glu-L-Lys-D-Ala-D-Ala) + ADP + Phosphate + H+  (cytosol)